(95) Transporter- Organic acids in an organism or community that the file does not name
Subsystem of bacc_sp_cf (Porthmeus/MeMoMe), a genome-scale metabolic model of an organism or community that the file does not name. It holds 11 reactions.

1. L-lactate reversible transport via proton symport (rxn05602)
   H+ [extracellular space] + L-Lactate [extracellular space] <-> H+ [cytosol] + L-Lactate [cytosol]

2. D-lactate transport via proton symport (rxn10171)
   H+ [extracellular space] + D-Lactate [extracellular space] <-> H+ [cytosol] + D-Lactate [cytosol]

3. akg transport (trans_akg)
   2-Oxoglutarate [extracellular space] + H+ [extracellular space] <-> 2-Oxoglutarate [cytosol] + H+ [cytosol]

4. pyruvate transport (trans_pyr)
   Pyruvate [extracellular space] + H+ [extracellular space] <-> Pyruvate [cytosol] + H+ [cytosol]

5. acetate transport in/out via proton symport (rxn05488), EC 2.A.1.13.-
   H+ [cytosol] + Acetate [cytosol] -> H+ [extracellular space] + Acetate [extracellular space]
   Note: GF.2.5.1.16.spermidine

6. formate transport out via proton antiport (rxn10860)
   Formate [cytosol] + H+ [extracellular space] <-> H+ [cytosol] + Formate [extracellular space]

7. propionate transp or t in via proton symp or t (rxn05634), EC 2.A.20.-.-
   H+ [extracellular space] + Propionate [extracellular space] <-> H+ [cytosol] + Propionate [cytosol]

8. butanoate transport in via proton symport (rxn05683)
   H+ [extracellular space] + Butyrate [extracellular space] <-> H+ [cytosol] + Butyrate [cytosol]

9. L-malate transport in via proton symport (rxn05605), EC 2.A.56.-.-
   H+ [extracellular space] + L-Malate [extracellular space] <-> H+ [cytosol] + L-Malate [cytosol]
   Note: KEGG.4.1.1.3.pyr

10. fumarate transport in/out via proton symport (rxn05561), EC 2.A.56.-.-
   H+ [extracellular space] + Fumarate [extracellular space] <-> H+ [cytosol] + Fumarate [cytosol]
   Note: KEGG.6.4.1.1.pyr

11. succinate transporter in/out via proton symport (rxn05654), EC 2.A.56.-.-
   H+ [extracellular space] + Succinate [extracellular space] <-> H+ [cytosol] + Succinate [cytosol]